Path2Models BMID000000141218: Steroid biosynthesis
Organism: Burkholderia cenocepacia (strain AU 1054)
3 reactions and 4 genes.
The model assigns no subsystems; reactions are grouped by the KEGG pathway of their KEGG reaction, so a group may be only a fragment of its pathway. Arrows are two-way because the pipeline did not curate directions.

1. farnesyl-diphosphate:farnesyl-diphosphate farnesyltransferase (MNXR59177_i), EC 2.5.1.-, 2.5.1.103, 2.5.1.21, 2.5.1.96
   2 Farnesyl diphosphate <=> diphosphate(3-) + presqualene diphosphate  (intracellular)
   Genes: Bcen_4104 or MetaCyc_GHKX_6239_MONOMER or MetaCyc_GHKX_4179_MONOMER or MetaCyc_GHKX_5255_MONOMER

2. presqualene-diphosphate diphosphate-lyase (reducing, squalene-forming) (MNXR8602_i), EC 1.3.1.-, 1.3.1.96, 2.5.1.21
   H(+) + presqualene diphosphate + NADPH <=> diphosphate(3-) + squalene + NADP(+)  (intracellular)
   Genes: Bcen_4104 or MetaCyc_GHKX_6239_MONOMER or MetaCyc_GHKX_4179_MONOMER or MetaCyc_GHKX_5255_MONOMER

3. squalene,NADPH:oxygen oxidoreductase (2,3-epoxidizing) (MNXR4898_i), EC 1.14.13.132, 1.14.99.7
   H(+) + squalene + dioxygen + NADPH <=> (S)-2,3-epoxysqualene + H2O + NADP(+)  (intracellular)